One subsystem of DBVPG1373 (cdanielmachado/yeast_36_strains), a genome-scale metabolic model of Saccharomyces cerevisiae S288C: 119 reactions and 21 genes.
The model file names no subsystems; reactions are grouped by the subsystem or pathway that their identifiers have in BiGG, VMH, KEGG or MetaCyc, so a group may be only a fragment of its pathway.

1. 2 Dehydro 3 deoxy D arabino heptonate7 phohsphate mitochondrial transport via diffusion
   2-Dehydro-3-deoxy-D-arabino-heptonate 7-phosphate [cytosol] ⇌ 2-Dehydro-3-deoxy-D-arabino-heptonate 7-phosphate [mitochondria]

2. 2 Dehydropantoate mitochondrial transport
   2-Dehydropantoate [cytosol] ⇌ 2-Dehydropantoate [mitochondria]

3. 2 Methylbutanal transport  mitochondrial
   2 methylbutyraldehyde [cytosol] ⇌ 2 methylbutyraldehyde [mitochondria]

4. 2 methyl 1 butanol transport  mitochondrial
   2 methyl 1 butanol [cytosol] ⇌ 2 methyl 1 butanol [mitochondria]

5. 2 methylpropanal transport  mitochondrial
   2 methylpropanal [cytosol] ⇌ 2 methylpropanal [mitochondria]

6. 2obut transporter  mitochondrial
   2-Oxobutanoate [cytosol] ⇌ 2-Oxobutanoate [mitochondria]

7. 2 oxoadipate transport out of mitochondria via diffusion
   2 Oxoadipate [mitochondria] → 2 Oxoadipate [cytosol]

8. 2 phenylethanol reversible transport  mitochondrial
   2 phenylethanol [mitochondria] ⇌ 2 phenylethanol [cytosol]

9. 3  4 hydroxyphenyl pyruvate mitochondrial transport via proton symport
   3-(4-Hydroxyphenyl)pyruvate [cytosol] + H+ [cytosol] ⇌ 3-(4-Hydroxyphenyl)pyruvate [mitochondria] + H+ [mitochondria]

10. 2 Isopropylmalate transport  diffusion  mitochondrial
   3-Carboxy-3-hydroxy-4-methylpentanoate [cytosol] ⇌ 3-Carboxy-3-hydroxy-4-methylpentanoate [mitochondria]

11. 3 Carboxy 4 methyl 2 oxopentanoate transport  diffusion  mitochondrial
   3-Carboxy-4-methyl-2-oxopentanoate [cytosol] ⇌ 3-Carboxy-4-methyl-2-oxopentanoate [mitochondria]

12. 3 Hexaprenyl 4 5 dihydroxybenzoate transport  mitochondrial
   3 Hexaprenyl 4 5 dihydroxybenzoate [cytosol] ⇌ 3 Hexaprenyl 4 5 dihydroxybenzoate [mitochondria]

13. 3 methylbutanal transport  mitochondrial
   3 Methylbutanal [cytosol] ⇌ 3 Methylbutanal [mitochondria]

14. 3 methyl 2 oxobutanoate transport  diffusion  mitochondrial
   3-Methyl-2-oxobutanoate [cytosol] ⇌ 3-Methyl-2-oxobutanoate [mitochondria]

15. 3 Methyl 2 oxopentanoate transport  diffusion  mitochondrial
   (S)-3-Methyl-2-oxopentanoate [cytosol] ⇌ (S)-3-Methyl-2-oxopentanoate [mitochondria]

16. 3 Octaprenyl 4 hydroxybenzoate mitochondrial transport
   3 Hexaprenyl 4 hydroxybenzoate [cytosol] ⇌ 3 Hexaprenyl 4 hydroxybenzoate [mitochondria]

17. 4 aminobutanal mitochondrial transport via diffusion
   4-Aminobutanal [cytosol] ⇌ 4-Aminobutanal [mitochondria]

18. 4 aminobutanoate mitochondrial transport via diffusion
   4-Aminobutanoate [cytosol] ⇌ 4-Aminobutanoate [mitochondria]

19. 4 Aminobenzoate mitochondrial transport via diffusion
   4-Aminobenzoate [cytosol] ⇌ 4-Aminobenzoate [mitochondria]

20. 4 hydroxy 2 oxoglutarate mitochondrial transport via diffusion
   4 Hydroxy 2 oxoglutarate [cytosol] ⇌ 4 Hydroxy 2 oxoglutarate [mitochondria]

21. 4 Hydroxybenzoate mitochondrial transport
   4-Hydroxybenzoate [cytosol] ⇌ 4-Hydroxybenzoate [mitochondria]

22. Trans 4 hydroxy L proline mitochondrial transport via diffusion
   Trans 4 Hydroxy L proline [cytosol] ⇌ Trans 4 Hydroxy L proline [mitochondria]

23. Acetaldehyde mitochondrial diffusion
   Acetaldehyde [mitochondria] ⇌ Acetaldehyde [cytosol]

24. O acetylcarnintine transport into mitochondria via diffusion
   O Acetylcarnitine [cytosol] → O Acetylcarnitine [mitochondria]

25. Acetate transport  mitochondrial
   Acetate [cytosol] ⇌ Acetate [mitochondria]

26. Adenine reversible transport  mitochondria
   Adenine [cytosol] ⇌ Adenine [mitochondria]

27. S adenosyl L homocysteine reversible transport  mitochondrial
   S-Adenosyl-L-homocysteine [cytosol] ⇌ S-Adenosyl-L-homocysteine [mitochondria]

28. Alanine transport from mitochondia to cytoplasm
   L-Alanine [mitochondria] → L-Alanine [cytosol]

29. S Adenosyl L methionine reversible transport  mitochondrial
   S-Adenosyl-L-methionine [cytosol] ⇌ S-Adenosyl-L-methionine [mitochondria]
   Genes: PET8 [YNL003C]

30. Arginine mitochondrial transport via proton symport
   L-Arginine [cytosol] + H+ [cytosol] ⇌ L-Arginine [mitochondria] + H+ [mitochondria]

31. Asparagine mitochondrial transport via proton transport
   L-Asparagine [cytosol] + H+ [cytosol] ⇌ L-Asparagine [mitochondria] + H+ [mitochondria]

32. ADPATP transporter  mitochondrial
   ADP [cytosol] + ATP [mitochondria] + H+ [cytosol] → ADP [mitochondria] + ATP [cytosol] + H+ [mitochondria]
   Genes: PET9 [YBL030C] or AAC3 [YBR085W] or AAC1 [YMR056C]

33. Citrate transport  mitochondrial
   Citrate [cytosol] + Phosphoenolpyruvate [mitochondria] ⇌ Citrate [mitochondria] + Phosphoenolpyruvate [cytosol]
   Genes: CTP1 [YBR291C]

34. Citrate transport  mitochondrial
   Citrate [cytosol] + L-Malate [mitochondria] ⇌ Citrate [mitochondria] + L-Malate [cytosol]
   Genes: CTP1 [YBR291C] or unknown gene

35. Citrate transport  mitochondrial
   Citrate [cytosol] + Isocitrate [mitochondria] ⇌ Citrate [mitochondria] + Isocitrate [cytosol]
   Genes: CTP1 [YBR291C]

36. Malate transport  mitochondrial
   L-Malate [cytosol] + Phosphate [mitochondria] ⇌ L-Malate [mitochondria] + Phosphate [cytosol]
   Genes: DIC1 [YLR348C]

37. CO2 transport  diffusion   mitochondrial
   CO2 [cytosol] ⇌ CO2 [mitochondria]

38. CoA transporter  mitochondrial   irreversible
   Coenzyme A [cytosol] → Coenzyme A [mitochondria]
   Genes: LEU5 [YHR002W]

39. Carnithine acetylcarnithine carrier  mitochondrial
   O Acetylcarnitine [cytosol] + L-Carnitine [mitochondria] → O Acetylcarnitine [mitochondria] + L-Carnitine [cytosol]
   Genes: CRC1 [YOR100C]

40. L carnitine transport out of mitochondria via diffusion
   L-Carnitine [mitochondria] → L-Carnitine [cytosol]

41. CTPCMP antiport
   CMP [mitochondria] + CTP [cytosol] + 2 H+ [cytosol] → CMP [cytosol] + CTP [mitochondria] + 2 H+ [mitochondria]
   Genes: RIM2 [YBR192W]

42. Dihydroxyacetone phosphate transport  mitochondrial
   Dihydroxyacetone phosphate [mitochondria] → Dihydroxyacetone phosphate [cytosol]

43. Dihydrofolate reversible mitochondrial transport
   7,8-Dihydrofolate [cytosol] ⇌ 7,8-Dihydrofolate [mitochondria]

44. Dhnpt mitochondrial transport, EC 5.1.99.
   Dihydroneopterin [cytosol] ⇌ Dihydroneopterin [mitochondria]

45. Dihydropteroate mitochondrial transport via diffusion
   Dihydropteroate [cytosol] ⇌ Dihydropteroate [mitochondria]

46. D lactate transport  mitochondrial
   H+ [cytosol] + D-Lactate [cytosol] ⇌ H+ [mitochondria] + D-Lactate [mitochondria]

47. D lactatepyruvate antiport  mitochondrial
   D-Lactate [cytosol] + Pyruvate [mitochondria] ⇌ D-Lactate [mitochondria] + Pyruvate [cytosol]

48. Pyruvate mitochondrial transport via proton symport
   H+ [cytosol] + Pyruvate [cytosol] ⇌ H+ [mitochondria] + Pyruvate [mitochondria]

49. L erythro 4 hydroxyglutamate mitochondrial transport via diffusion
   L erythro 4 Hydroxyglutamate [cytosol] ⇌ L erythro 4 Hydroxyglutamate [mitochondria]

50. D erythrose 4 phosphate mtiochondrial transport via diffusion
   D-Erythrose 4-phosphate [cytosol] ⇌ D-Erythrose 4-phosphate [mitochondria]

51. Ethanol transport to mitochondria  diffusion
   Ethanol [cytosol] ⇌ Ethanol [mitochondria]

52. Fatty acyl ACP mitochondrial transport
   Dodecanoyl-ACP (n-C12:0ACP) [mitochondria] → Dodecanoyl-ACP (n-C12:0ACP) [cytosol]

53. Fatty acyl ACP mitochondrial transport
   Myristoyl-ACP (n-C14:0ACP) [mitochondria] → Myristoyl-ACP (n-C14:0ACP) [cytosol]

54. Fatty acyl ACP mitochondrial transport
   Cis-tetradec-7-enoyl-[acyl-carrier protein] (n-C14:1) [mitochondria] → Cis-tetradec-7-enoyl-[acyl-carrier protein] (n-C14:1) [cytosol]

55. Fatty acyl ACP mitochondrial transport
   Palmitoyl-ACP (n-C16:0ACP) [mitochondria] → Palmitoyl-ACP (n-C16:0ACP) [cytosol]

56. Fatty acyl ACP mitochondrial transport
   Cis-hexadec-9-enoyl-[acyl-carrier protein] (n-C16:1) [mitochondria] → Cis-hexadec-9-enoyl-[acyl-carrier protein] (n-C16:1) [cytosol]

57. Fatty acyl ACP mitochondrial transport
   Octadecanoyl-ACP (n-C18:0ACP) [mitochondria] → Octadecanoyl-ACP (n-C18:0ACP) [cytosol]

58. Fatty acyl ACP mitochondrial transport
   Cis-octadec-11-enoyl-[acyl-carrier protein] (n-C18:1) [mitochondria] → Cis-octadec-11-enoyl-[acyl-carrier protein] (n-C18:1) [cytosol]

59. Fatty acyl ACP mitochondrial transport
   Octadecynoyl ACP n C182ACP [mitochondria] → Octadecynoyl ACP n C182ACP [cytosol]

60. FADFMN antiport
   Flavin adenine dinucleotide oxidized [cytosol] + FMN [mitochondria] → Flavin adenine dinucleotide oxidized [mitochondria] + FMN [cytosol]
   Genes: FLX1 [YIL134W]

61. Formate mitochondrial transport
   Formate [mitochondria] → Formate [cytosol]

62. Farnesyl diphosphate transport  mitochondrial
   Farnesyl diphosphate [cytosol] ⇌ Farnesyl diphosphate [mitochondria]

63. Glycoaldehyde mitochondrial transport
   Glycolaldehyde [cytosol] ⇌ Glycolaldehyde [mitochondria]

64. L glutamate transport into mitochondria via hydroxide ion antiport
   L-Glutamate [cytosol] + Hydroxide ion [mitochondria] → L-Glutamate [mitochondria] + Hydroxide ion [cytosol]

65. Phosphate transport via hydroxide ion symport  mitochondrial
   Hydroxide ion [mitochondria] + Phosphate [cytosol] ⇌ Hydroxide ion [cytosol] + Phosphate [mitochondria]
   Genes: PIC2 [YER053C]

66. Glutamate transport  uniporter   mitochondrial
   L-Glutamate [cytosol] → L-Glutamate [mitochondria]
   Genes: AGC1 [YPR021C]

67. Glycerol 3 phosphate shuttle
   Glycerol 3-phosphate [cytosol] → Glycerol 3-phosphate [mitochondria]

68. Glycine mitochondrial transport via proton symport
   Glycine [cytosol] + H+ [cytosol] ⇌ Glycine [mitochondria] + H+ [mitochondria]

69. Guanosine mitochondrial transport via proton symport
   Guanosine [cytosol] + H+ [cytosol] ⇌ Guanosine [mitochondria] + H+ [mitochondria]

70. GTPGDP translocase  mitochondrial  electroneutral
   GDP [mitochondria] + GTP [cytosol] + H+ [cytosol] → GDP [cytosol] + GTP [mitochondria] + H+ [mitochondria]
   Genes: GGC1 [YDL198C]

71. Guanine mitochondrial transport via diffusion
   Guanine [cytosol] ⇌ Guanine [mitochondria]

72. H2O transport  mitochondrial
   H2O [cytosol] ⇌ H2O [mitochondria]

73. All trans hexaprenyl diphosphate transport  mitochondrial
   All trans Hexaprenyl diphosphate [cytosol] ⇌ All trans Hexaprenyl diphosphate [mitochondria]

74. Histidine mitochondrial transport via proton symport
   H+ [mitochondria] + L-Histidine [mitochondria] ⇌ H+ [cytosol] + L-Histidine [cytosol]

75. Hydroxymethylglutaryl CoA reversible mitochondrial transport
   Hydroxymethylglutaryl CoA [cytosol] ⇌ Hydroxymethylglutaryl CoA [mitochondria]

76. Isoamyl alcohol transport  mitochondrial
   Isoamyl alcohol [cytosol] ⇌ Isoamyl alcohol [mitochondria]

77. Isobutyl alcohol transport  mitochondrial
   Isobutyl alcohol [cytosol] ⇌ Isobutyl alcohol [mitochondria]

78. Indole 3 acetaldehyde mitochondrial transport via diffusion
   Indole 3 acetaldehyde [cytosol] ⇌ Indole 3 acetaldehyde [mitochondria]

79. Isoleucine transport from mitochondria to cytosol
   L-Isoleucine [mitochondria] → L-Isoleucine [cytosol]

80. Indole 3 acetate mitochondrial transport via diffusion
   Indole 3 acetate [cytosol] ⇌ Indole 3 acetate [mitochondria]

81. Tryptophol transport  mitochondrial
   Indole 3 ethanol [cytosol] ⇌ Indole 3 ethanol [mitochondria]

82. Isopentenyl diphosphate transport  mitochondrial
   Isopentenyl diphosphate [cytosol] ⇌ Isopentenyl diphosphate [mitochondria]

83. Lysine mitochondrial transport via proton symport
   H+ [cytosol] + L-Lysine [cytosol] ⇌ H+ [mitochondria] + L-Lysine [mitochondria]

84. L lactate transport  mitochondrial
   H+ [cytosol] + L-Lactate [cytosol] ⇌ H+ [mitochondria] + L-Lactate [mitochondria]

85. Methionine mitochondrial transport via proton symport
   H+ [mitochondria] + L-Methionine [mitochondria] ⇌ H+ [cytosol] + L-Methionine [cytosol]

86. NH3 mitochondrial transport
   Ammonium [cytosol] ⇌ Ammonium [mitochondria]

87. NMN mitochondrial transport via proton symport
   H+ [cytosol] + NMN [cytosol] ⇌ H+ [mitochondria] + NMN [mitochondria]

88. O2 transport  diffusion
   O2 [cytosol] ⇌ O2 [mitochondria]

89. Oxaloacetate transport  mitochondrial
   H+ [cytosol] + Oxaloacetate [cytosol] ⇌ H+ [mitochondria] + Oxaloacetate [mitochondria]
   Genes: OAC1 [YKL120W]

90. Ornithine mitochondrial transport via proton antiport
   H+ [cytosol] + Ornithine [mitochondria] ⇌ H+ [mitochondria] + Ornithine [cytosol]
   Genes: ORT1 [YOR130C]

91. 2 oxodicarboylate transporter  mitochondrial
   2-Oxoglutarate [mitochondria] + Oxaloglutarate [cytosol] ⇌ 2-Oxoglutarate [cytosol] + Oxaloglutarate [mitochondria]
   Genes: ODC1 [YPL134C] or ODC2 [YOR222W]

92. Phenylacetaldehyde transport  mitochondrial
   Phenylacetaldehyde [cytosol] ⇌ Phenylacetaldehyde [mitochondria]

93. Panthetheine 4  phosphate reversible mitochondrial transport
   Pantetheine 4'-phosphate [cytosol] ⇌ Pantetheine 4'-phosphate [mitochondria]

94. Pantothenate mitochondrial transport
   (R)-Pantoate [cytosol] ⇌ (R)-Pantoate [mitochondria]

95. Adenosine 3  5  bisphosphate mitochondrial transport
   Adenosine 3',5'-bisphosphate [cytosol] ⇌ Adenosine 3',5'-bisphosphate [mitochondria]

96. Phosphatidate reversible transport  mitochondrial  yeast specific
   Phosphatidate yeast specific [cytosol] ⇌ Phosphatidate yeast specific [mitochondria]

97. All trans Pentaprenyl diphosphate transport  mitochondrial
   All trans Pentaprenyl diphosphate [cytosol] ⇌ All trans Pentaprenyl diphosphate [mitochondria]

98. Phosphatidylethanolamine mitochondrial transport  yeast specific
   Phosphatidylethanolamine yeast specific [cytosol] ⇌ Phosphatidylethanolamine yeast specific [mitochondria]

99. Phenylalanine mitochondrial transport via proton symport
   H+ [mitochondria] + L-Phenylalanine [mitochondria] ⇌ H+ [cytosol] + L-Phenylalanine [cytosol]

100. Phosphate transporter  mitochondrial
   H+ [cytosol] + Phosphate [cytosol] ⇌ H+ [mitochondria] + Phosphate [mitochondria]
   Genes: MIR1 [YJR077C]

101. L proline transport  mitochondrial
   L-Proline [cytosol] ⇌ L-Proline [mitochondria]

102. PRPP reversible transport  mitochondrial
   5-Phospho-alpha-D-ribose 1-diphosphate [cytosol] ⇌ 5-Phospho-alpha-D-ribose 1-diphosphate [mitochondria]

103. Phosphatidylserine mitochondrial  transport  yeast specific
   Phosphatidylserine yeast specific [cytosol] ⇌ Phosphatidylserine yeast specific [mitochondria]

104. Quinolinate reversible mitochondrial transport
   Quinolinate [cytosol] ⇌ Quinolinate [mitochondria]

105. Riboflavin reversible mitochondrial transport
   Riboflavin [cytosol] ⇌ Riboflavin [mitochondria]

106. Serine mitochondrial transport via proton symport
   H+ [cytosol] + L-Serine [cytosol] ⇌ H+ [mitochondria] + L-Serine [mitochondria]

107. Thiamine diphosphate transport  mitochondria
   Thiamine diphosphate [cytosol] → Thiamine diphosphate [mitochondria]
   Genes: TPC1 [YGR096W]

108. Threonine mitochondrial transport via proton symport
   H+ [cytosol] + L-Threonine [cytosol] ⇌ H+ [mitochondria] + L-Threonine [mitochondria]

109. Tryptophan mitochondrial transport via proton symport
   H+ [cytosol] + L-Tryptophan [cytosol] ⇌ H+ [mitochondria] + L-Tryptophan [mitochondria]

110. Tyrosine mitochondrial transport via proton symport
   H+ [cytosol] + L-Tyrosine [cytosol] ⇌ H+ [mitochondria] + L-Tyrosine [mitochondria]

111. UTPUMP antiport
   2 H+ [cytosol] + UMP [mitochondria] + UTP [cytosol] → 2 H+ [mitochondria] + UMP [cytosol] + UTP [mitochondria]
   Genes: RIM2 [YBR192W]

112. Valine reversible mitochondrial transport via proton symport
   H+ [cytosol] + L-Valine [cytosol] ⇌ H+ [mitochondria] + L-Valine [mitochondria]

113. Aspartate glutamate transporter
   L-Aspartate [mitochondria] + L-Glutamate [cytosol] → L-Aspartate [cytosol] + L-Glutamate [mitochondria]
   Genes: AGC1 [YPR021C]

114. Aspartate mitochondrial transport via proton symport
   L-Aspartate [cytosol] + H+ [cytosol] ⇌ L-Aspartate [mitochondria] + H+ [mitochondria]

115. Iron  II  uptake  mitochondrial
   Fe2+ [cytosol] → Fe2+ [mitochondria]

116. Iron  II  transport
   Fe2+ [mitochondria] → Fe2+ [cytosol]

117. Fumarate reductase  cytosolicmitochondrial, EC 1.3.5.1, 1.3.99.1
   Flavin adenine dinucleotide reduced [mitochondria] + Fumarate [cytosol] → Flavin adenine dinucleotide oxidized [mitochondria] + Succinate [cytosol]
   Genes: FRD1 [YEL047C]

118. Succinate transport  mitochondrial
   Phosphate [mitochondria] + Succinate [cytosol] → Phosphate [cytosol] + Succinate [mitochondria]
   Genes: DIC1 [YLR348C]

119. Succinate fumarate transport  mitochondrial
   Fumarate [mitochondria] + Succinate [cytosol] → Fumarate [cytosol] + Succinate [mitochondria]
   Genes: SFC1 [YJR095W] or DIC1 [YLR348C]

Genes: PET8, AGC1, PET9, AAC3, AAC1, CTP1, LEU5, CRC1, RIM2, FLX1, FRD1, GGC1, DIC1, OAC1, ORT1, ODC1, ODC2, MIR1, PIC2, SFC1, TPC1

Subsystem: Transport, Mitochondrial